Pathway: Vitamin B6 metabolism - Sphingopyxis sp. BSN-002
KEGG pathway spbs00750
Organism: Sphingopyxis sp. BSN-002 (Prokaryotes > Bacteria > Alphaproteobacteria > Sphingopyxis)
Genes are placed on KEGG's reference pathway by orthology. The organism may not use every step.
Class: Metabolism > Metabolism of cofactors and vitamins

Pyridoxal phosphate biosynthesis, erythrose-4P => pyridoxal-P (module M00124, partly present)
1. D-Erythrose 4-phosphate <=> 4-Phospho-D-erythronate. Reaction R01825. No gene is listed for this step.
2. 4-Phospho-D-erythronate <=> 2-Oxo-3-hydroxy-4-phosphobutanoate. Reaction R04210. No gene is listed for this step.
3. 2-Oxo-3-hydroxy-4-phosphobutanoate <=> O-Phospho-4-hydroxy-L-threonine. O-Phospho-4-hydroxy-L-threonine + 2-Oxoglutarate <=> 2-Oxo-3-hydroxy-4-phosphobutanoate + L-Glutamate (R05085, EC 2.6.1.52). Catalysed by phosphoserine aminotransferase: L7H23_16040.
4. O-Phospho-4-hydroxy-L-threonine => 2-Amino-3-oxo-4-phosphonooxybutyrate. O-Phospho-4-hydroxy-L-threonine + NAD+ <=> 2-Amino-3-oxo-4-phosphonooxybutyrate + NADH + H+ (R05681, EC 1.1.1.262). Catalysed by 4-hydroxythreonine-4-phosphate dehydrogenase: pdxA (L7H23_05135).
5. 2-Amino-3-oxo-4-phosphonooxybutyrate => 3-Amino-2-oxopropyl phosphate. 2-Amino-3-oxo-4-phosphonooxybutyrate <=> 3-Amino-2-oxopropyl phosphate + CO2 (R07406, EC 1.1.1.262). Catalysed by 4-hydroxythreonine-4-phosphate dehydrogenase: pdxA.
6. 3-Amino-2-oxopropyl phosphate => Pyridoxine phosphate. 3-Amino-2-oxopropyl phosphate + 1-Deoxy-D-xylulose 5-phosphate <=> Pyridoxine phosphate + Orthophosphate + 2 H2O (R05838, EC 2.6.99.2). Catalysed by pyridoxine 5-phosphate synthase: L7H23_17090.
7. Pyridoxine phosphate => Pyridoxal phosphate. Pyridoxine phosphate + Oxygen <=> Hydrogen peroxide + Pyridoxal phosphate (R00278, EC 1.4.3.5). Catalysed by pyridoxamine 5'-phosphate oxidase: pdxH (L7H23_17265).

Further reactions
  O-Phospho-4-hydroxy-L-threonine => 4-Hydroxy-L-threonine. O-Phospho-4-hydroxy-L-threonine + H2O <=> 4-Hydroxy-L-threonine + Orthophosphate (R05086, EC 4.2.3.1). Catalysed by threonine synthase: L7H23_08125, thrC (L7H23_17140).
  Pyridoxine <=> Pyridoxal. Pyridoxine + Oxygen <=> Pyridoxal + Hydrogen peroxide (R01711, EC 1.4.3.5). Catalysed by pyridoxamine 5'-phosphate oxidase: pdxH.
  Pyridoxamine phosphate => Pyridoxal phosphate. Pyridoxamine phosphate + H2O + Oxygen <=> Pyridoxal phosphate + Ammonia + Hydrogen peroxide (R00277, EC 1.4.3.5). Catalysed by pyridoxamine 5'-phosphate oxidase: pdxH.
  Pyridoxamine <=> Pyridoxal. Pyridoxamine + H2O + Oxygen <=> Pyridoxal + Ammonia + Hydrogen peroxide (R01710, EC 1.4.3.5). Catalysed by pyridoxamine 5'-phosphate oxidase: pdxH.
